AGORA2 Campylobacter jejuni subsp jejuni 1893: Galactose metabolism
Organism: Campylobacter jejuni subsp jejuni 1893
3 reactions and 10 genes.

1. 2-dehydro-3-deoxy-6-phosphogalactonate aldolase, EC 4.1.2.21
   2-Dehydro-3-deoxy-D-galactonate 6-phosphate <-> Glyceraldehyde 3-phosphate + Pyruvate  (cytosol)
   Genes: CJE79_RS04830 or WP_002779270.1 or WP_002854273.1 or WP_002873836.1

2. UTP-Glucose-1-Phosphate Uridylyltransferase, EC 2.7.7.9
   D-Glucose 1-phosphate + H+ + UTP <-> Diphosphate + UDPglucose  (cytosol)
   Genes: WP_002851421.1 or CJE79_RS03420

3. UDPglucose 4-Epimerase, EC 5.1.3.2
   UDPglucose <-> UDP-D-galactose(2-)  (cytosol)
   Genes: CJE79_RS01975 or CJE79_RS05465 or WP_002871716.1 or CJE79_RS00210